Metabolic pathways - Xanthomonas sp. CFBP 8443 (part 2 of 4)
KEGG pathway xaf01100
Organism: Xanthomonas sp. CFBP 8443 (Prokaryotes > Bacteria > other Gammaproteobacteria > Xanthomonas)
The steps and any description are KEGG's general ones. This genome's genes are matched to them by orthology.
Only part of this genome's gene assignments is listed here.

## Leucine biosynthesis, 2-oxoisovalerate => 2-oxoisocaproate (module M00432, complete in this genome)
Step 3: (2R,3S)-3-Isopropylmalate <=> 4-Methyl-2-oxopentanoate. (2R,3S)-3-Isopropylmalate + NAD+ <=> (2S)-2-Isopropyl-3-oxosuccinate + NADH + H+ (R04426, EC 1.1.1.85). Catalysed by 3-isopropylmalate dehydrogenase: leuB (NUG20_17310). Then: 4-Methyl-2-oxopentanoate + CO2 <=> (2S)-2-Isopropyl-3-oxosuccinate (R01652). Non-enzymatic.

## UDP-MurNAc biosynthesis, Fru-6P => UDP-MurNAc (module M00995, complete in this genome)
Step 1: D-Fructose 6-phosphate <=> D-Glucosamine 6-phosphate. Reaction R00768.
Step 2: D-Glucosamine 6-phosphate <=> alpha-D-Glucosamine 1-phosphate. Reaction R02060.
Step 3: alpha-D-Glucosamine 1-phosphate <=> N-Acetyl-alpha-D-glucosamine 1-phosphate. Acetyl-CoA + alpha-D-Glucosamine 1-phosphate <=> CoA + N-Acetyl-alpha-D-glucosamine 1-phosphate (R05332, EC 2.3.1.157). Catalysed by bifunctional UDP-N-acetylglucosamine pyrophosphorylase / glucosamine-1-phosphate N-acetyltransferase: glmU (NUG20_03705).
Step 4: N-Acetyl-alpha-D-glucosamine 1-phosphate <=> UDP-N-acetyl-alpha-D-glucosamine. UTP + N-Acetyl-alpha-D-glucosamine 1-phosphate <=> Diphosphate + UDP-N-acetyl-alpha-D-glucosamine (R00416, EC 2.7.7.23). Catalysed by bifunctional UDP-N-acetylglucosamine pyrophosphorylase / glucosamine-1-phosphate N-acetyltransferase: glmU.
Step 5: UDP-N-acetyl-alpha-D-glucosamine <=> UDP-N-acetyl-3-(1-carboxyvinyl)-D-glucosamine. Phosphoenolpyruvate + UDP-N-acetyl-alpha-D-glucosamine <=> UDP-N-acetyl-3-(1-carboxyvinyl)-D-glucosamine + Orthophosphate (R00660, EC 2.5.1.7). Catalysed by UDP-N-acetylglucosamine 1-carboxyvinyltransferase: murA (NUG20_14925).
Step 6: UDP-N-acetyl-3-(1-carboxyvinyl)-D-glucosamine <=> UDP-N-acetylmuramate. Reaction R03191 or R03192.

## Phenylalanine biosynthesis, chorismate => phenylpyruvate => phenylalanine (module M00024, complete in this genome)
Step 1: Chorismate <=> Prephenate (R01715, EC 5.4.99.5). Catalysed by chorismate mutase / prephenate dehydratase: pheA (NUG20_11885).
Step 2: Prephenate <=> Phenylpyruvate. Prephenate <=> Phenylpyruvate + H2O + CO2 (R01373, EC 4.2.1.51). Catalysed by chorismate mutase / prephenate dehydratase: pheA.
Step 3: Phenylpyruvate <=> L-Phenylalanine. Reaction R00694.

## Adenine ribonucleotide biosynthesis, IMP => ADP,ATP (module M00049, complete in this genome)
Step 1: IMP <=> N6-(1,2-Dicarboxyethyl)-AMP. Reaction R01135.
Step 2: N6-(1,2-Dicarboxyethyl)-AMP <=> AMP. N6-(1,2-Dicarboxyethyl)-AMP <=> Fumarate + AMP (R01083, EC 4.3.2.2). Catalysed by adenylosuccinate lyase: purB.
Step 3: AMP => ADP. Reaction R00127 or R00333.
Step 4: ADP <=> ATP. ATP + NDP <=> ADP + Nucleoside triphosphate (R00331, EC 2.7.4.6). Catalysed by nucleoside-diphosphate kinase: ndk.

## UDP-Glc biosynthesis, Glc => UDP-Glc (module M00549, complete in this genome)
Step 1: alpha-D-Glucose <=> alpha-D-Glucose 6-phosphate. Reaction R01786 or R02189.
Step 2: alpha-D-Glucose 6-phosphate <=> D-Glucose 1-phosphate. D-Glucose 1-phosphate <=> alpha-D-Glucose 6-phosphate (R00959, EC 5.4.2.2). Catalysed by phosphomannomutase / phosphoglucomutase: NUG20_19605.
Step 3: D-Glucose 1-phosphate <=> UDP-glucose. UTP + D-Glucose 1-phosphate <=> Diphosphate + UDP-glucose (R00289, EC 2.7.7.9). Catalysed by UTP--glucose-1-phosphate uridylyltransferase: galU (NUG20_11715).

## Lipoic acid biosynthesis, plants and bacteria, octanoyl-ACP => dihydrolipoyl-E2/H (module M00881, complete in this genome)
Step 1: Octanoyl-[acp] <=> [Lipoyl-carrier protein E2]-N6-octanoyl-L-lysine. Reaction R12427.
Step 2: [Lipoyl-carrier protein E2]-N6-octanoyl-L-lysine <=> Enzyme N6-(dihydrolipoyl)lysine. [Lipoyl-carrier protein E2]-N6-octanoyl-L-lysine + [Fe-S] cluster scaffold protein carrying a [4Fe-4S]2+ cluster + 2 S-Adenosyl-L-methionine + 2 Reduced [2Fe-2S] ferredoxin + 8 H+ <=> Enzyme N6-(dihydrolipoyl)lysine + [Fe-S] cluster scaffold protein + 2 Hydrogen sulfide + 4 Fe2+ + 2 L-Methionine + 2 5'-Deoxyadenosine + 2 Oxidized [2Fe-2S] ferredoxin (R12423, EC 2.8.1.8). Catalysed by lipoyl synthase: lipA (NUG20_17845).
Step 3: From the substrate of step 1: Octanoyl-[acp] <=> [Glycine cleavage system H]-N6-octanoyl-L-lysine. Reaction R12428.
Step 4: [Glycine cleavage system H]-N6-octanoyl-L-lysine <=> Dihydrolipoylprotein. [Glycine cleavage system H]-N6-octanoyl-L-lysine + [Fe-S] cluster scaffold protein carrying a [4Fe-4S]2+ cluster + 2 S-Adenosyl-L-methionine + 2 Reduced [2Fe-2S] ferredoxin + 8 H+ <=> Dihydrolipoylprotein + [Fe-S] cluster scaffold protein + 2 Hydrogen sulfide + 4 Fe2+ + 2 L-Methionine + 2 5'-Deoxyadenosine + 2 Oxidized [2Fe-2S] ferredoxin (R12424, EC 2.8.1.8). Catalysed by lipoyl synthase: lipA.

## Proline degradation, proline => glutamate (module M00970, complete in this genome)
Step 1: L-Proline <=> (S)-1-Pyrroline-5-carboxylate. L-Proline + Quinone <=> (S)-1-Pyrroline-5-carboxylate + Hydroquinone (R01253, EC 1.5.5.2). Catalysed by RHH-type transcriptional regulator, proline utilization regulon repressor / proline dehydrogenase / delta 1-pyrroline-5-carboxylate dehydrogenase: putA (NUG20_19465).
Step 2: (S)-1-Pyrroline-5-carboxylate <=> L-Glutamate 5-semialdehyde. L-Glutamate 5-semialdehyde <=> (S)-1-Pyrroline-5-carboxylate + H2O (R03314). Non-enzymatic.
Step 3: L-Glutamate 5-semialdehyde <=> L-Glutamate. L-Glutamate 5-semialdehyde + NADP+ + H2O <=> L-Glutamate + NADPH + H+ (R13148, EC 1.2.1.88). Catalysed by RHH-type transcriptional regulator, proline utilization regulon repressor / proline dehydrogenase / delta 1-pyrroline-5-carboxylate dehydrogenase: putA.

## Pentose phosphate pathway (Pentose phosphate cycle) (module M00004, partly present)
Step 1: beta-D-Glucose 6-phosphate <=> D-Glucono-1,5-lactone 6-phosphate. Reaction R02736 (zwf), as in step 1 of module M00006. Alternatively: Reaction R10907 (zwf), as in step 1 of module M00006.
Step 2: D-Glucono-1,5-lactone 6-phosphate <=> 6-Phospho-D-gluconate. Reaction R02035 (pgl), as in step 2 of module M00006.
Step 3: 6-Phospho-D-gluconate <=> D-Ribulose 5-phosphate. Reaction R01528 (gnd), as in step 3 of module M00006. Alternatively: Reaction R10221 (gnd), as in step 3 of module M00006.
Step 4: D-Ribulose 5-phosphate <=> D-Xylulose 5-phosphate. Reaction R01529.
Step 5: From the product of step 3: D-Ribulose 5-phosphate <=> D-Ribose 5-phosphate. Reaction R01056 (rpiA, NUG20_21630), as in step 5 of module M00007.
Step 6: D-Ribose 5-phosphate + D-Xylulose 5-phosphate <=> Sedoheptulose 7-phosphate + D-Glyceraldehyde 3-phosphate. Reaction R01641 (tkt), as in step 3 of module M00007.
Step 7: Sedoheptulose 7-phosphate + D-Glyceraldehyde 3-phosphate <=> D-Erythrose 4-phosphate + D-Fructose 6-phosphate. Reaction R08575 (tal), as in step 2 of module M00007.
Step 8: D-Erythrose 4-phosphate + D-Xylulose 5-phosphate <=> D-Fructose 6-phosphate + D-Glyceraldehyde 3-phosphate. Reaction R01067 (tkt), as in step 1 of module M00007.
Step 9: D-Fructose 6-phosphate <=> alpha-D-Glucose 6-phosphate. alpha-D-Glucose 6-phosphate <=> D-Fructose 6-phosphate (R13199, EC 5.3.1.9). Catalysed by glucose-6-phosphate isomerase: pgi (NUG20_09795).
Step 10: alpha-D-Glucose 6-phosphate <=> beta-D-Glucose 6-phosphate (R02739, EC 5.3.1.9). Catalysed by glucose-6-phosphate isomerase: pgi.

## Reductive pentose phosphate cycle (Calvin cycle) (module M00165, partly present)
Step 1: CO2 + D-Ribulose 1,5-bisphosphate <=> 3-Phospho-D-glycerate. Reaction R00024.
Step 2: 3-Phospho-D-glycerate <=> 3-Phospho-D-glyceroyl phosphate. Reaction R01512.
Step 3: 3-Phospho-D-glyceroyl phosphate <=> D-Glyceraldehyde 3-phosphate. D-Glyceraldehyde 3-phosphate + Orthophosphate + NAD+ <=> 3-Phospho-D-glyceroyl phosphate + NADH + H+ (R01061, EC 1.2.1.12). Catalysed by glyceraldehyde 3-phosphate dehydrogenase (phosphorylating): gap (NUG20_16615).
Step 4: D-Glyceraldehyde 3-phosphate <=> Glycerone phosphate (R01015, EC 5.3.1.1). Catalysed by triosephosphate isomerase (TIM): tpiA (NUG20_08190).
Step 5: D-Glyceraldehyde 3-phosphate + Glycerone phosphate <=> D-Fructose 1,6-bisphosphate. Reaction R01068.
Step 6: D-Fructose 1,6-bisphosphate <=> D-Fructose 6-phosphate. D-Fructose 1,6-bisphosphate + H2O <=> D-Fructose 6-phosphate + Orthophosphate (R00762, EC 3.1.3.11). Catalysed by fructose-1,6-bisphosphatase I: NUG20_00130.
Step 7: D-Fructose 6-phosphate + D-Glyceraldehyde 3-phosphate <=> D-Erythrose 4-phosphate + D-Xylulose 5-phosphate. Reaction R01067 (tkt), as in step 1 of module M00007.
Step 8: D-Erythrose 4-phosphate + Glycerone phosphate <=> Sedoheptulose 1,7-bisphosphate. Reaction R01829.
Step 9: From the product of step 7: D-Erythrose 4-phosphate + D-Fructose 6-phosphate <=> Sedoheptulose 7-phosphate + D-Glyceraldehyde 3-phosphate. Reaction R08575 (tal), as in step 2 of module M00007.
Step 10: From the product of step 8: Sedoheptulose 1,7-bisphosphate <=> Sedoheptulose 7-phosphate. Reaction R01845.
Step 11: Sedoheptulose 7-phosphate + D-Glyceraldehyde 3-phosphate <=> D-Ribose 5-phosphate + D-Xylulose 5-phosphate. Reaction R01641 (tkt), as in step 3 of module M00007.
Step 12: D-Ribose 5-phosphate <=> D-Ribulose 5-phosphate. Reaction R01056 (rpiA, NUG20_21630), as in step 5 of module M00007.
Step 13: From the product of step 11: D-Xylulose 5-phosphate <=> D-Ribulose 5-phosphate. Reaction R01529.
Step 14: D-Ribulose 5-phosphate <=> D-Ribulose 1,5-bisphosphate. Reaction R01523.

## KDO2-lipid A biosynthesis, Raetz pathway, LpxL-LpxM type (module M00060, partly present)
Step 1: UDP-N-acetyl-alpha-D-glucosamine <=> UDP-3-O-(3-hydroxytetradecanoyl)-N-acetylglucosamine. (3R)-3-Hydroxytetradecanoyl-[acyl-carrier protein] + UDP-N-acetyl-alpha-D-glucosamine <=> Acyl-carrier protein + UDP-3-O-(3-hydroxytetradecanoyl)-N-acetylglucosamine (R04567, EC 2.3.1.129). Catalysed by UDP-N-acetylglucosamine acyltransferase: lpxA (NUG20_13965).
Step 2: UDP-3-O-(3-hydroxytetradecanoyl)-N-acetylglucosamine <=> UDP-3-O-(3-hydroxytetradecanoyl)-D-glucosamine. UDP-3-O-(3-hydroxytetradecanoyl)-N-acetylglucosamine + H2O <=> UDP-3-O-(3-hydroxytetradecanoyl)-D-glucosamine + Acetate (R04587, EC 3.5.1.108). Catalysed by UDP-3-O-[3-hydroxymyristoyl] N-acetylglucosamine deacetylase: lpxC (NUG20_04645).
Step 3: UDP-3-O-(3-hydroxytetradecanoyl)-D-glucosamine <=> UDP-2,3-bis(3-hydroxytetradecanoyl)glucosamine. Reaction R04550.
Step 4: UDP-2,3-bis(3-hydroxytetradecanoyl)glucosamine <=> Lipid X. Reaction R04549.
Step 5: UDP-2,3-bis(3-hydroxytetradecanoyl)glucosamine + Lipid X <=> Lipid A disaccharide. UDP-2,3-bis(3-hydroxytetradecanoyl)glucosamine + Lipid X <=> UDP + Lipid A disaccharide (R04606, EC 2.4.1.182). Catalysed by lipid-A-disaccharide synthase: lpxB (NUG20_13970).
Step 6: Lipid A disaccharide <=> 2,3,2'3'-Tetrakis(3-hydroxytetradecanoyl)-D-glucosaminyl-1,6-beta-D-glucosamine 1,4'-bisphosphate. ATP + Lipid A disaccharide <=> ADP + 2,3,2'3'-Tetrakis(3-hydroxytetradecanoyl)-D-glucosaminyl-1,6-beta-D-glucosamine 1,4'-bisphosphate (R04657, EC 2.7.1.130). Catalysed by tetraacyldisaccharide 4'-kinase: lpxK (NUG20_09120).
Step 7: 2,3,2'3'-Tetrakis(3-hydroxytetradecanoyl)-D-glucosaminyl-1,6-beta-D-glucosamine 1,4'-bisphosphate <=> 3-Deoxy-D-manno-octulosonyl-lipid IV(A). 2,3,2'3'-Tetrakis(3-hydroxytetradecanoyl)-D-glucosaminyl-1,6-beta-D-glucosamine 1,4'-bisphosphate + CMP-3-deoxy-D-manno-octulosonate <=> 3-Deoxy-D-manno-octulosonyl-lipid IV(A) + CMP (R04658, EC 2.4.99.12). Catalysed by 3-deoxy-D-manno-octulosonic-acid transferase: waaA (NUG20_17340).
Step 8: 3-Deoxy-D-manno-octulosonyl-lipid IV(A) <=> KDO2-lipid IVA. 3-Deoxy-D-manno-octulosonyl-lipid IV(A) + CMP-3-deoxy-D-manno-octulosonate <=> KDO2-lipid IVA + CMP (R05074, EC 2.4.99.13). Catalysed by 3-deoxy-D-manno-octulosonic-acid transferase: waaA.
Step 9: KDO2-lipid IVA <=> Lauroyl-KDO2-lipid IV(A). Reaction R05146.
Step 10: Lauroyl-KDO2-lipid IV(A) <=> KDO2-lipid A. Reaction R05075.

## Heme biosynthesis, plants and bacteria, glutamate => heme (module M00121, partly present)
Step 1: L-Glutamate <=> L-Glutamyl-tRNA(Glu). tRNA(Glu) + L-Glutamate + ATP <=> L-Glutamyl-tRNA(Glu) + Diphosphate + AMP (R05578, EC 6.1.1.17). Catalysed by glutamyl-tRNA synthetase: gltX (NUG20_14380).
Step 2: L-Glutamyl-tRNA(Glu) <=> (S)-4-Amino-5-oxopentanoate. L-Glutamyl-tRNA(Glu) + NADPH + H+ <=> (S)-4-Amino-5-oxopentanoate + tRNA(Glu) + NADP+ (R04109, EC 1.2.1.70). Catalysed by glutamyl-tRNA reductase: hemA (NUG20_05295).
Step 3: (S)-4-Amino-5-oxopentanoate <=> 5-Aminolevulinate. Reaction R02272.
Step 4: 5-Aminolevulinate <=> Porphobilinogen. 2 5-Aminolevulinate <=> Porphobilinogen + 2 H2O (R00036, EC 4.2.1.24). Catalysed by porphobilinogen synthase: hemB (NUG20_20030).
Step 5: Porphobilinogen <=> Hydroxymethylbilane. 4 Porphobilinogen + H2O <=> Hydroxymethylbilane + 4 Ammonia (R00084, EC 2.5.1.61). Catalysed by hydroxymethylbilane synthase: hemC (NUG20_18095).
Step 6: Hydroxymethylbilane <=> Uroporphyrinogen III. Reaction R03165.
Step 7: Uroporphyrinogen III <=> Coproporphyrinogen III. Uroporphyrinogen III <=> Coproporphyrinogen III + 4 CO2 (R03197, EC 4.1.1.37). Catalysed by uroporphyrinogen decarboxylase: hemE (NUG20_15195).
Step 8: Coproporphyrinogen III <=> Protoporphyrinogen IX. Coproporphyrinogen III + Oxygen <=> Protoporphyrinogen IX + 2 CO2 + 2 H2O (R03220, EC 1.3.3.3). Catalysed by coproporphyrinogen III oxidase: hemF (NUG20_01285).
Step 9: Protoporphyrinogen IX <=> Protoporphyrin. Reaction R03222 or R09489 or R12605.
Step 10: Protoporphyrin <=> Heme. Reaction R00310.

## Siroheme biosynthesis, glutamyl-tRNA => siroheme (module M00846, partly present)
Step 1: L-Glutamyl-tRNA(Glu) <=> (S)-4-Amino-5-oxopentanoate. Reaction R04109 (hemA), as in step 2 of module M00121.
Step 2: (S)-4-Amino-5-oxopentanoate <=> 5-Aminolevulinate. Reaction R02272.
Step 3: 5-Aminolevulinate <=> Porphobilinogen. Reaction R00036 (hemB), as in step 4 of module M00121.
Step 4: Porphobilinogen <=> Hydroxymethylbilane. Reaction R00084 (hemC), as in step 5 of module M00121.
Step 5: Hydroxymethylbilane <=> Uroporphyrinogen III. Reaction R03165.
Step 6: Uroporphyrinogen III <=> Precorrin 2. 2 S-Adenosyl-L-methionine + Uroporphyrinogen III <=> 2 S-Adenosyl-L-homocysteine + Precorrin 2 (R03194, EC 2.1.1.107). Catalysed by uroporphyrin-III C-methyltransferase / precorrin-2 dehydrogenase / sirohydrochlorin ferrochelatase: cobA (NUG20_16500); uroporphyrin-III C-methyltransferase: cobA (NUG20_18180).
Step 7: Precorrin 2 <=> Sirohydrochlorin. Precorrin 2 + NAD+ <=> Sirohydrochlorin + NADH + H+ (R03947, EC 1.3.1.76). Catalysed by uroporphyrin-III C-methyltransferase / precorrin-2 dehydrogenase / sirohydrochlorin ferrochelatase: cobA.
Step 8: Sirohydrochlorin <=> Siroheme. Siroheme + 2 H+ <=> Fe2+ + Sirohydrochlorin (R02864, EC 4.99.1.4). Catalysed by uroporphyrin-III C-methyltransferase / precorrin-2 dehydrogenase / sirohydrochlorin ferrochelatase: cobA.

## Deoxyribonucleotide biosynthesis, ADP/GDP/CDP/UDP => dATP/dGTP/dCTP/dUTP (module M00053, partly present)
Step 1: ADP <=> dADP. Reaction R02017.
Step 2: dADP <=> dATP. ATP + dADP <=> ADP + dATP (R01137, EC 2.7.4.6). Catalysed by nucleoside-diphosphate kinase: ndk.
Step 3: New starting compound: GDP <=> dGDP. Reaction R02019.
Step 4: dGDP <=> dGTP. ATP + dGDP <=> ADP + dGTP (R01857, EC 2.7.4.6). Catalysed by nucleoside-diphosphate kinase: ndk.
Step 5: New starting compound: CDP <=> dCDP. Reaction R02024.
Step 6: dCDP <=> dCTP. ATP + dCDP <=> ADP + dCTP (R02326, EC 2.7.4.6). Catalysed by nucleoside-diphosphate kinase: ndk.
Step 7: New starting compound: UDP <=> dUDP. Reaction R02018.
Step 8: dUDP <=> dUTP. Reaction R02331 (ndk), as in step 2 of module M00938.

## Glycolysis, core module involving three-carbon compounds (module M00002, partly present)
Step 1: Glycerone phosphate <=> D-Glyceraldehyde 3-phosphate. Reaction R01015 (tpiA), as in step 4 of module M00165.
Step 2: D-Glyceraldehyde 3-phosphate <=> 3-Phospho-D-glyceroyl phosphate. Reaction R01061 (gap), as in step 3 of module M00165.
Step 3: 3-Phospho-D-glyceroyl phosphate <=> 3-Phospho-D-glycerate. Reaction R01512.
Step 4: 3-Phospho-D-glycerate <=> 2-Phospho-D-glycerate. 2-Phospho-D-glycerate <=> 3-Phospho-D-glycerate (R01518, EC 5.4.2.11). Catalysed by 2,3-bisphosphoglycerate-dependent phosphoglycerate mutase: gpmA (NUG20_14530).
Step 5: 2-Phospho-D-glycerate <=> Phosphoenolpyruvate. Reaction R00658.
Step 6: Phosphoenolpyruvate <=> Pyruvate. ATP + Pyruvate <=> ADP + Phosphoenolpyruvate (R00200, EC 2.7.1.40). Catalysed by pyruvate kinase: pyk (NUG20_16550).

## Threonine biosynthesis, aspartate => homoserine => threonine (module M00018, partly present)
Step 1: L-Aspartate <=> 4-Phospho-L-aspartate. Reaction R00480 (thrA), as in step 1 of module M00016.
Step 2: 4-Phospho-L-aspartate <=> L-Aspartate 4-semialdehyde. Reaction R02291.
Step 3: L-Aspartate 4-semialdehyde <=> L-Homoserine. L-Homoserine + NAD+ <=> L-Aspartate 4-semialdehyde + NADH + H+ (R01773, EC 1.1.1.3). Catalysed by bifunctional aspartokinase / homoserine dehydrogenase 1: thrA. Alternatively: L-Homoserine + NADP+ <=> L-Aspartate 4-semialdehyde + NADPH + H+ (R01775, EC 1.1.1.3). Catalysed by bifunctional aspartokinase / homoserine dehydrogenase 1: thrA.
Step 4: L-Homoserine <=> O-Phospho-L-homoserine. Reaction R01771.
Step 5: O-Phospho-L-homoserine <=> L-Threonine. O-Phospho-L-homoserine + H2O <=> L-Threonine + Orthophosphate (R01466, EC 4.2.3.1). Catalysed by threonine synthase: thrC (NUG20_09935).

## Pyridoxal phosphate biosynthesis, erythrose-4P => pyridoxal-P (module M00124, partly present)
Step 1: D-Erythrose 4-phosphate <=> 4-Phospho-D-erythronate. Reaction R01825.
Step 2: 4-Phospho-D-erythronate <=> 2-Oxo-3-hydroxy-4-phosphobutanoate. Reaction R04210.
Step 3: 2-Oxo-3-hydroxy-4-phosphobutanoate <=> O-Phospho-4-hydroxy-L-threonine. O-Phospho-4-hydroxy-L-threonine + 2-Oxoglutarate <=> 2-Oxo-3-hydroxy-4-phosphobutanoate + L-Glutamate (R05085, EC 2.6.1.52). Catalysed by phosphoserine aminotransferase: serC (NUG20_11890).
Step 4: O-Phospho-4-hydroxy-L-threonine <=> 2-Amino-3-oxo-4-phosphonooxybutyrate. O-Phospho-4-hydroxy-L-threonine + NAD+ <=> 2-Amino-3-oxo-4-phosphonooxybutyrate + NADH + H+ (R05681, EC 1.1.1.262). Catalysed by 4-hydroxythreonine-4-phosphate dehydrogenase: pdxA (NUG20_04970).
Step 5: 2-Amino-3-oxo-4-phosphonooxybutyrate <=> 3-Amino-2-oxopropyl phosphate. 2-Amino-3-oxo-4-phosphonooxybutyrate <=> 3-Amino-2-oxopropyl phosphate + CO2 (R07406, EC 1.1.1.262). Catalysed by 4-hydroxythreonine-4-phosphate dehydrogenase: pdxA.
Step 6: 3-Amino-2-oxopropyl phosphate <=> Pyridoxine phosphate. Reaction R05838.
Step 7: Pyridoxine phosphate <=> Pyridoxal phosphate. Pyridoxine phosphate + Oxygen <=> Hydrogen peroxide + Pyridoxal phosphate (R00278, EC 1.4.3.5). Catalysed by pyridoxamine 5'-phosphate oxidase: pdxH (NUG20_15175).

## Pyrimidine ribonucleotide biosynthesis, UMP => UDP/UTP,CDP/CTP (module M00052, partly present)
Step 1: UMP <=> UDP. ATP + UMP <=> ADP + UDP (R00158, EC 2.7.4.22). Catalysed by uridylate kinase: pyrH (NUG20_13920).
Step 2: UDP <=> UTP. ATP + UDP <=> ADP + UTP (R00156, EC 2.7.4.6). Catalysed by nucleoside-diphosphate kinase: ndk.
Step 3: UTP <=> CTP. Reaction R00571 or R00573.
Step 4: CTP <=> CDP. ATP + CDP <=> ADP + CTP (R00570, EC 2.7.4.6). Catalysed by nucleoside-diphosphate kinase: ndk.

## C1-unit interconversion, prokaryotes (module M00140, partly present)
Step 1: Tetrahydrofolate <=> 5,10-Methylenetetrahydrofolate. 5,10-Methylenetetrahydrofolate + Glycine + H2O <=> Tetrahydrofolate + L-Serine (R00945, EC 2.1.2.1). Catalysed by glycine hydroxymethyltransferase: NUG20_04440.
Step 2: 5,10-Methylenetetrahydrofolate <=> 5,10-Methenyltetrahydrofolate. 5,10-Methylenetetrahydrofolate + NADP+ <=> 5,10-Methenyltetrahydrofolate + NADPH (R01220, EC 1.5.1.5). Catalysed by methylenetetrahydrofolate dehydrogenase (NADP+) / methenyltetrahydrofolate cyclohydrolase: folD (NUG20_11610).
Step 3: 5,10-Methenyltetrahydrofolate <=> 10-Formyltetrahydrofolate. 5,10-Methenyltetrahydrofolate + H2O <=> 10-Formyltetrahydrofolate + H+ (R01655, EC 3.5.4.9). Catalysed by methylenetetrahydrofolate dehydrogenase (NADP+) / methenyltetrahydrofolate cyclohydrolase: folD.
Step 4: 10-Formyltetrahydrofolate <=> Tetrahydrofolate. Reaction R00943.

## Histidine degradation, histidine => N-formiminoglutamate => glutamate (module M00045, partly present)
Step 1: L-Histidine <=> Urocanate. L-Histidine <=> Urocanate + Ammonia (R01168, EC 4.3.1.3). Catalysed by histidine ammonia-lyase: hutH (NUG20_11955).
Step 2: Urocanate <=> 4-Imidazolone-5-propanoate. Reaction R02914.
Step 3: 4-Imidazolone-5-propanoate <=> N-Formimino-L-glutamate. 4-Imidazolone-5-propanoate + H2O <=> N-Formimino-L-glutamate (R02288, EC 3.5.2.7). Catalysed by imidazolonepropionase: hutI (NUG20_11950).
Step 4: N-Formimino-L-glutamate <=> N-Formyl-L-glutamate. Reaction R02286.
Step 5: N-Formyl-L-glutamate <=> L-Glutamate. N-Formyl-L-glutamate + H2O <=> Formate + L-Glutamate (R00525, EC 3.5.1.68). Catalysed by N-formylglutamate deformylase: hutG (NUG20_11960).

## Pantothenate biosynthesis, valine/L-aspartate => pantothenate (module M00119, partly present)
Step 1: L-Valine <=> 3-Methyl-2-oxobutanoic acid. Reaction R01214.
Step 2: 3-Methyl-2-oxobutanoic acid <=> 2-Dehydropantoate. 5,10-Methylenetetrahydrofolate + 3-Methyl-2-oxobutanoic acid + H2O <=> Tetrahydrofolate + 2-Dehydropantoate (R01226, EC 2.1.2.11). Catalysed by 3-methyl-2-oxobutanoate hydroxymethyltransferase: panB (NUG20_09780).
Step 3: 2-Dehydropantoate <=> (R)-Pantoate. (R)-Pantoate + NADP+ <=> 2-Dehydropantoate + NADPH + H+ (R02472, EC 1.1.1.169). Catalysed by 2-dehydropantoate 2-reductase: panE (NUG20_20160).
Step 4: New starting compound: L-Aspartate <=> beta-Alanine. Reaction R00489.
Step 5: (R)-Pantoate + beta-Alanine <=> Pantothenate. ATP + (R)-Pantoate + beta-Alanine <=> AMP + Diphosphate + Pantothenate (R02473, EC 6.3.2.1). Catalysed by pantoate--beta-alanine ligase: panC (NUG20_09785).

## Glycine cleavage system (module M00621, partly present)
Step 1: Glycine + Lipoylprotein <=> [Protein]-S8-aminomethyldihydrolipoyllysine + CO2. Reaction R03425.
Step 2: [Protein]-S8-aminomethyldihydrolipoyllysine + Tetrahydrofolate <=> Dihydrolipoylprotein + 5,10-Methylenetetrahydrofolate + Ammonia (R04125, EC 2.1.2.10). Catalysed by glycine cleavage system T protein (aminomethyltransferase): gcvT (NUG20_15405).
Step 3: Dihydrolipoylprotein <=> Lipoylprotein. Dihydrolipoylprotein + NAD+ <=> Lipoylprotein + NADH + H+ (R03815, EC 1.8.1.4). Catalysed by dihydrolipoyl dehydrogenase: lpdA.
Step 4: From the substrate of step 2: Glycine + Tetrahydrofolate <=> Ammonia + 5,10-Methylenetetrahydrofolate. Glycine + Tetrahydrofolate + NAD+ <=> 5,10-Methylenetetrahydrofolate + Ammonia + CO2 + NADH + H+ (R01221, EC 1.4.1.27). Catalysed by dihydrolipoyl dehydrogenase: lpdA; glycine cleavage system T protein (aminomethyltransferase): gcvT; glycine cleavage system H protein: gcvH (NUG20_15400).

## Trehalose biosynthesis, D-glucose-1P => trehalose (module M00565, partly present)
Step 1: D-Glucose 1-phosphate <=> ADP-glucose. Reaction R00948.
Step 2: ADP-glucose <=> Amylose. ADP-glucose + Amylose <=> ADP + Amylose (R02421, EC 2.4.1.21). Catalysed by starch synthase: glgA (NUG20_18140).
Step 3: Amylose <=> Starch. Reaction R02110.
Step 4: Starch <=> Maltodextrin. Reaction R11261.
Step 5: Maltodextrin <=> 1-alpha-D-[(1->4)-alpha-D-Glucosyl](n-1)-alpha-D-glucopyranoside (R01824, EC 5.4.99.15). Catalysed by (1->4)-alpha-D-glucan 1-alpha-D-glucosylmutase: treY (NUG20_18160).
Step 6: 1-alpha-D-[(1->4)-alpha-D-Glucosyl](n-1)-alpha-D-glucopyranoside <=> alpha,alpha-Trehalose. 1-alpha-D-[(1->4)-alpha-D-Glucosyl](n-1)-alpha-D-glucopyranoside + H2O <=> alpha,alpha-Trehalose + Maltodextrin (R11256, EC 3.2.1.141). Catalysed by maltooligosyltrehalose trehalohydrolase: treZ (NUG20_18150).

## Methionine degradation (module M00035, partly present)
Step 1: L-Methionine <=> S-Adenosyl-L-methionine. Orthophosphate + Diphosphate + S-Adenosyl-L-methionine <=> ATP + L-Methionine + H2O (R00177, EC 2.5.1.6). Catalysed by S-adenosylmethionine synthetase: metK (NUG20_04805).
Step 2: S-Adenosyl-L-methionine <=> S-Adenosyl-L-homocysteine. Reaction R04858.
Step 3: S-Adenosyl-L-homocysteine <=> L-Homocysteine. S-Adenosyl-L-homocysteine + H2O <=> Adenosine + L-Homocysteine (R00192, EC 3.13.2.1). Catalysed by adenosylhomocysteinase: ahcY (NUG20_04765).
Step 4: L-Serine + L-Homocysteine <=> L-Cystathionine. Reaction R01290.

## Polyamine biosynthesis, arginine => agmatine => putrescine => spermidine (module M00133, partly present)
Step 1: L-Arginine <=> Agmatine. L-Arginine <=> Agmatine + CO2 (R00566, EC 4.1.1.19). Catalysed by arginine decarboxylase: speA (NUG20_19665).
Step 2: Agmatine <=> Putrescine. Reaction R01157.
Step 3: New starting compound: S-Adenosyl-L-methionine <=> S-Adenosylmethioninamine. S-Adenosyl-L-methionine + H+ <=> S-Adenosylmethioninamine + CO2 (R00178, EC 4.1.1.50). Catalysed by S-adenosylmethionine decarboxylase: speD (NUG20_02560).
Step 4: S-Adenosylmethioninamine + Putrescine <=> Spermidine. Reaction R01920.

## Proline biosynthesis, glutamate => proline (module M00015, partly present)
Step 1: L-Glutamate <=> L-Glutamyl 5-phosphate. ATP + L-Glutamate <=> ADP + L-Glutamyl 5-phosphate (R00239, EC 2.7.2.11). Catalysed by glutamate 5-kinase: proB (NUG20_08825).
Step 2: L-Glutamyl 5-phosphate <=> L-Glutamate 5-semialdehyde. Reaction R03313.
Step 3: L-Glutamate 5-semialdehyde <=> (S)-1-Pyrroline-5-carboxylate. L-Glutamate 5-semialdehyde <=> (S)-1-Pyrroline-5-carboxylate + H2O (R03314). Non-enzymatic.
Step 4: (S)-1-Pyrroline-5-carboxylate <=> L-Proline. L-Proline + NADP+ <=> (S)-1-Pyrroline-5-carboxylate + NADPH + H+ (R01251, EC 1.5.1.2). Catalysed by pyrroline-5-carboxylate reductase: proC (NUG20_15145).

## Further reactions
- 3-Oxopalmitoyl-CoA <=> Tetradecanoyl-CoA + Acetyl-CoA. Tetradecanoyl-CoA + Acetyl-CoA <=> CoA + 3-Oxopalmitoyl-CoA (R03991, EC 2.3.1.16). Catalysed by acetyl-CoA acyltransferase: NUG20_11710.
- 3-Oxotetradecanoyl-CoA <=> Lauroyl-CoA + Acetyl-CoA. Lauroyl-CoA + Acetyl-CoA <=> CoA + 3-Oxotetradecanoyl-CoA (R03858, EC 2.3.1.16). Catalysed by acetyl-CoA acyltransferase: NUG20_11710.
- 3-Oxododecanoyl-CoA <=> Decanoyl-CoA + Acetyl-CoA. Decanoyl-CoA + Acetyl-CoA <=> CoA + 3-Oxododecanoyl-CoA (R04742, EC 2.3.1.16). Catalysed by acetyl-CoA acyltransferase: NUG20_11710.
- 3-Oxodecanoyl-CoA <=> Octanoyl-CoA + Acetyl-CoA. Octanoyl-CoA + Acetyl-CoA <=> CoA + 3-Oxodecanoyl-CoA (R03778, EC 2.3.1.16). Catalysed by acetyl-CoA acyltransferase: NUG20_11710.
- 3-Oxooctanoyl-CoA <=> Hexanoyl-CoA + Acetyl-CoA. Hexanoyl-CoA + Acetyl-CoA <=> CoA + 3-Oxooctanoyl-CoA (R04747, EC 2.3.1.16). Catalysed by acetyl-CoA acyltransferase: NUG20_11710.
- 3-Oxohexanoyl-CoA <=> Butanoyl-CoA + Acetyl-CoA. Acetyl-CoA + Butanoyl-CoA <=> CoA + 3-Oxohexanoyl-CoA (R01177, EC 2.3.1.16, 2.3.1.9). Catalysed by acetyl-CoA C-acetyltransferase: NUG20_07425; acetyl-CoA acyltransferase: NUG20_11710.
- Acetoacetyl-CoA <=> Acetyl-CoA. 2 Acetyl-CoA <=> CoA + Acetoacetyl-CoA (R00238, EC 2.3.1.16, 2.3.1.9). Catalysed by acetyl-CoA C-acetyltransferase: NUG20_07425; acetyl-CoA acyltransferase: NUG20_11710.
- Acetyl-CoA <=> Malonyl-CoA. ATP + Acetyl-CoA + HCO3- <=> ADP + Orthophosphate + Malonyl-CoA (R00742, EC 6.4.1.2). Catalysed by acetyl-CoA carboxylase, biotin carboxylase subunit: accC (NUG20_02815); acetyl-CoA carboxylase carboxyl transferase subunit beta: accD (NUG20_08170); acetyl-CoA carboxylase biotin carboxyl carrier protein: accB (NUG20_02820).
- 3-Oxo-OPC8-CoA <=> OPC6-CoA. OPC6-CoA + Acetyl-CoA <=> CoA + 3-Oxo-OPC8-CoA (R07891, EC 2.3.1.16). Catalysed by acetyl-CoA acyltransferase: NUG20_11710.
- 3-Oxo-OPC6-CoA <=> OPC4-CoA. OPC4-CoA + Acetyl-CoA <=> CoA + 3-Oxo-OPC6-CoA (R07895, EC 2.3.1.16). Catalysed by acetyl-CoA acyltransferase: NUG20_11710.
